Cardiolipin Biosynthesis CL(22:5(4Z,7Z,10Z,13Z,16Z)/18:4(6Z,9Z,12Z,15Z)/18:0/20:4(5Z,8Z,11Z,14Z)) (SMP0327119)

Organism: Mus musculus
Category: Metabolite Pathway / Metabolic

Description
Cardiolipin (CL) is an important component of the inner mitochondrial membrane where it constitutes about 20% of the total lipid composition. It is essential for the optimal function of numerous enzymes that are involved in mitochondrial energy metabolism (Wikipedia). Cardiolipin biosynthesis occurs mainly in the mitochondria, but there also exists an alternative synthesis route for CDP-diacylglycerol that takes place in the endoplasmic reticulum. This second route may supplement this pathway. All membrane-localized enzymes are coloured dark green in the image. First, dihydroxyacetone phosphate (or glycerone phosphate) from glycolysis is used by the cytosolic enzyme glycerol-3-phosphate dehydrogenase [NAD(+)] to synthesize sn-glycerol 3-phosphate. Second, the mitochondrial outer membrane enzyme glycerol-3-phosphate acyltransferase esterifies an acyl-group to the sn-1 position of sn-glycerol 3-phosphate to form 1-acyl-sn-glycerol 3-phosphate (lysophosphatidic acid or LPA). Third, the enzyme 1-acyl-sn-glycerol-3-phosphate acyltransferase converts LPA into phosphatidic acid (PA or 1,2-diacyl-sn-glycerol 3-phosphate) by esterifying an acyl-group to the sn-2 position of the glycerol backbone. PA is then transferred to the inner mitochondrial membrane to continue cardiolipin synthesis. Fourth, magnesium-dependent phosphatidate cytidylyltransferase catalyzes the conversion of PA into CDP-diacylglycerol. Fifth, CDP-diacylglycerol--glycerol-3-phosphate 3-phosphatidyltransferase synthesizes phosphatidylglycerophosphate (PGP). Sixth, phosphatidylglycerophosphatase and protein-tyrosine phosphatase dephosphorylates PGP to form phosphatidylglycerol (PG). Last, cardiolipin synthase catalyzes the synthesis of cardiolipin by transferring a phosphatidyl group from a second CDP-diacylglycerol to PG. It requires a divalent metal cation cofactor.

Reactions among these elements
1. Dihydroxyacetone phosphate + NADH => Glycerol 3-phosphate + NAD; catalyst: Glycerol-3-phosphate dehydrogenase [NAD(+)], cytoplasmic (Gpd1)
2. Osbondoyl-CoA + Glycerol 3-phosphate => Coenzyme A + LysoPA(22:5(4Z,7Z,10Z,13Z,16Z)/0:0); catalyst: Glycerol-3-phosphate acyltransferase (Gpam)

Proteins
Glycerol-3-phosphate dehydrogenase [NAD(+)], cytoplasmic (Gpd1, P13707); Glycerol-3-phosphate dehydrogenase [NAD(+)], cytoplasmic (Gpd1, Q5DTS5); 1-Acyl-sn-glycerol-3-phosphate acyltransferase epsilon (Agpat5, Q9D1E8); 1-acyl-sn-glycerol-3-phosphate acyltransferase epsilon (Agpat5, Q8CGN6); Phosphatidate cytidylyltransferase 2 (Cds2, Q99L43); Phosphatidate cytidylyltransferase 2 (Cds2, Q6NSU1); CDP-diacylglycerol--glycerol-3-phosphate 3-phosphatidyltransferase, mitochondrial (Pgs1, Q8BHF7); CDP-diacylglycerol--glycerol-3-phosphate 3-phosphatidyltransferase, mitochondrial (Pgs1, Q8R4R7); Phosphatidylglycerophosphatase and protein-tyrosine phosphatase 1 (Ptpmt1, Q66GT5); Phosphatidylglycerophosphatase and protein-tyrosine phosphatase 1 (Ptpmt1, Q9D622); Glycerol-3-phosphate acyltransferase; Cardiolipin synthase

Genes in the diagram
Gpam, Crls1

Metabolites
CDP-DG(18:0/20:4(5Z,8Z,11Z,14Z)); Coenzyme A; Cytidine monophosphate; Cytidine triphosphate; Dihydroxyacetone phosphate; Glycerol 3-phosphate; Hydrogen Ion; LysoPA(22:5(4Z,7Z,10Z,13Z,16Z)/0:0); NAD; NADH; Osbondoyl-CoA; PA(22:5(4Z,7Z,10Z,13Z,16Z)/18:4(6Z,9Z,12Z,15Z)); PG(16:0/16:0); Phosphate; Pyrophosphate; Stearidonoyl-CoA; Water

References
PMID 3027100, PMID 3755721, PMID 3015943, PMID 1721057, PMID 16682971, PMID 16141072